One subsystem of iYL1228 strain model KP12783, a genome-scale metabolic model of Klebsiella pneumoniae strain KP12783: 12 reactions and 23 genes.

1. Alanyl aminopeptidase (cys-gly), EC 3.4.11.1, 3.4.11.2, 3.4.11.23
   Cys Gly C5H10N2O3S + H2O => L-Cysteine + Glycine  (cytosol)
   Genes: pepA [KPN_04665] or pepB [KPN_02855] or pepN [KPN_00968] or iscS [KPN_02862]

2. Cysteine Desulfhydrase, EC 4.4.1.1, 4.4.1.28, 4.4.1.8
   L-Cysteine + H2O => Hydrogen sulfide + Ammonium + Pyruvate  (cytosol)
   Genes: metC [KPN_03428]

3. Cysteine synthase, EC 2.5.1.47, 2.5.1.65
   O-Acetyl-L-serine + Hydrogen sulfide => Acetate + L-Cysteine + H+  (cytosol)
   Genes: cysM [KPN_02769] or cysK [KPN_02761] or KPN_00409

4. D-cysteine desulfhydrase, EC 4.4.1.15
   D-Cysteine + H2O => Hydrogen sulfide + Ammonium + Pyruvate  (cytosol)
   Genes: yedO [KPN_02417]

5. L-cysteine sulfinic acid desulfurase, EC 4.1.1.12, 4.4.1.1
   3-Sulfino-L-alanine + 2 H+ => L-Alanine + Sulfur dioxide  (cytosol)
   Genes: csdA [KPN_03161]

6. 3-mercaptopyruvate sulfurtransferase, EC 2.8.1.2
   Hydrogen cyanide + Mercaptopyruvate => H+ + Pyruvate + Thiocyanate  (cytosol)
   Genes: sseA [KPN_02851]

7. Sulfate adenyltransferase, EC 2.7.7.4
   ATP C10H12N5O13P3 + GTP C10H12N5O14P3 + H2O + Sulfate => Adenosine 5'-phosphosulfate + GDP C10H12N5O11P2 + Phosphate + Diphosphate  (cytosol)
   Genes: cysN [KPN_03113] and cysD [KPN_03114]

8. Adenylyl-sulfate kinase, EC 2.7.1.25
   Adenosine 5'-phosphosulfate + ATP C10H12N5O13P3 => ADP C10H12N5O10P2 + H+ + 3'-Phosphoadenylyl sulfate  (cytosol)
   Genes: cysC [KPN_03112]

9. Phosphoadenylyl-sulfate reductase (thioredoxin), EC 1.8.4.8
   3'-Phosphoadenylyl sulfate + Reduced thioredoxin => 2 H+ + Adenosine 3',5'-bisphosphate + Sulfite + Oxidized thioredoxin  (cytosol)
   Genes: (cysH [KPN_03117] and trxC [KPN_02905]) or (cysH [KPN_03117] and trxA [KPN_04282])

10. Sulfite reductase (NADPH2), EC 1.8.1.2
   5 H+ + 3 NADPH + Sulfite => 3 H2O + Hydrogen sulfide + 3 NADP+  (cytosol)
   Genes: cysJ [KPN_03119] and cysI [KPN_03118]

11. Phosphoadenylyl-sulfate reductase (glutaredoxin), EC 1.8.4.8
   Glutaredoxin (reduced) + 3'-Phosphoadenylyl sulfate => Glutaredoxin (oxidized) + 2 H+ + Adenosine 3',5'-bisphosphate + Sulfite  (cytosol)
   Genes: (cysH [KPN_03117] and grxA [KPN_00880]) or (cysH [KPN_03117] and ydhD [KPN_01992]) or cysH [KPN_03117] or (cysH [KPN_03117] and grxC [KPN_03954])

12. Serine O-acetyltransferase, EC 2.3.1.30
   Acetyl-CoA + L-Serine <=> O-Acetyl-L-serine + CoA  (cytosol)
   Genes: cysE [KPN_03951]

Subsystem: Cysteine Metabolism